One subsystem of The Consensus Genome-Scale Metabolic Model of Yeast (hongzhonglu/digital_cell_course), a genome-scale metabolic model of Saccharomyces cerevisiae S288C: 72 reactions and 3 genes.

reaction | equation | compartment | EC | gene rule | PMID
laurate transport, cytoplasm-ER membrane | laurate [cytoplasm] ⇌ laurate [endoplasmic reticulum membrane] | several | - | - | -
myristate transport, cytoplasm-ER membrane | myristate [cytoplasm] ⇌ myristate [endoplasmic reticulum membrane] | several | - | - | -
palmitate transport, cytoplasm-ER membrane | palmitate [cytoplasm] ⇌ palmitate [endoplasmic reticulum membrane] | several | - | - | -
palmitoleate transport, cytoplasm-ER membrane | palmitoleate [cytoplasm] ⇌ palmitoleate [endoplasmic reticulum membrane] | several | - | - | -
stearate transport, cytoplasm-ER membrane | stearate [cytoplasm] ⇌ stearate [endoplasmic reticulum membrane] | several | - | - | -
oleate transport, cytoplasm-ER membrane | oleate [cytoplasm] ⇌ oleate [endoplasmic reticulum membrane] | several | - | - | -
malonyl-CoA transport, cytoplasm-ER membrane | malonyl-CoA [cytoplasm] ⇌ malonyl-CoA [endoplasmic reticulum membrane] | several | - | - | -
lauroyl-CoA transport, cytoplasm-ER membrane | lauroyl-CoA [cytoplasm] ⇌ lauroyl-CoA [endoplasmic reticulum membrane] | several | - | - | -
myristoyl-CoA transport, cytoplasm-ER membrane | myristoyl-CoA [cytoplasm] ⇌ myristoyl-CoA [endoplasmic reticulum membrane] | several | - | - | -
palmitoyl-CoA transport, cytoplasm-ER membrane | palmitoyl-CoA [cytoplasm] ⇌ palmitoyl-CoA [endoplasmic reticulum membrane] | several | - | - | -
palmitoleoyl-CoA transport, cytoplasm-ER membrane | palmitoleoyl-CoA(4-) [cytoplasm] ⇌ palmitoleoyl-CoA(4-) [endoplasmic reticulum membrane] | several | - | - | -
stearoyl-CoA transport, cytoplasm-ER membrane | stearoyl-CoA [cytoplasm] ⇌ stearoyl-CoA [endoplasmic reticulum membrane] | several | - | - | -
oleoyl-CoA transport, cytoplasm-ER membrane | oleoyl-CoA [cytoplasm] ⇌ oleoyl-CoA [endoplasmic reticulum membrane] | several | - | - | -
icosanoyl-CoA transport, cytoplasm-ER membrane | icosanoyl-CoA [cytoplasm] ⇌ icosanoyl-CoA [endoplasmic reticulum membrane] | several | - | - | -
docosanoyl-CoA transport, cytoplasm-ER membrane | docosanoyl-CoA [cytoplasm] ⇌ docosanoyl-CoA [endoplasmic reticulum membrane] | several | - | - | -
tetracosanoyl-CoA transport, cytoplasm-ER membrane | tetracosanoyl-CoA [cytoplasm] ⇌ tetracosanoyl-CoA [endoplasmic reticulum membrane] | several | - | - | -
hexacosanoyl-CoA transport, cytoplasm-ER membrane | hexacosanoyl-CoA [cytoplasm] ⇌ hexacosanoyl-CoA [endoplasmic reticulum membrane] | several | - | - | -
H+ transport, cytoplasm-ER membrane | H+ [cytoplasm] ⇌ H+ [endoplasmic reticulum membrane] | several | - | - | -
H2O transport, cytoplasm-ER membrane | H2O [cytoplasm] ⇌ H2O [endoplasmic reticulum membrane] | several | - | AQY2 or AQY1 | -
CO2 transport, cytoplasm-ER membrane | CO2 [cytoplasm] ⇌ CO2 [endoplasmic reticulum membrane] | several | - | - | -
coenzyme A transport, cytoplasm-ER membrane | CoA [cytoplasm] ⇌ CoA [endoplasmic reticulum membrane] | several | - | - | -
NADPH transport, cytoplasm-ER membrane | NADPH [cytoplasm] ⇌ NADPH [endoplasmic reticulum membrane] | several | - | - | -
NADP(+) transport, cytoplasm-ER membrane | NADP(+) [cytoplasm] ⇌ NADP(+) [endoplasmic reticulum membrane] | several | - | - | -
O2 transport, cytoplasm-ER membrane | oxygen [cytoplasm] ⇌ oxygen [endoplasmic reticulum membrane] | several | - | - | -
NADH transport, cytoplasm-ER membrane | NADH [cytoplasm] ⇌ NADH [endoplasmic reticulum membrane] | several | - | - | -
NAD transport, cytoplasm-ER membrane | NAD [cytoplasm] ⇌ NAD [endoplasmic reticulum membrane] | several | - | - | -
glycerol 3-phosphate transport, cytoplasm-ER membrane | glycerol 3-phosphate [cytoplasm] ⇌ glycerol 3-phosphate [endoplasmic reticulum membrane] | several | - | - | -
dihydroxyacetone phosphate transport, cytoplasm-ER membrane | dihydroxyacetone phosphate [cytoplasm] ⇌ dihydroxyacetone phosphate [endoplasmic reticulum membrane] | several | - | - | -
diphosphate transport, cytoplasm-ER membrane | diphosphate [cytoplasm] ⇌ diphosphate [endoplasmic reticulum membrane] | several | - | - | -
phosphate transport, cytoplasm-ER membrane | phosphate [cytoplasm] ⇌ phosphate [endoplasmic reticulum membrane] | several | - | - | -
CTP transport, cytoplasm-ER membrane | CTP [cytoplasm] ⇌ CTP [endoplasmic reticulum membrane] | several | - | - | -
CDP transport, cytoplasm-ER membrane | CDP [cytoplasm] ⇌ CDP [endoplasmic reticulum membrane] | several | - | - | -
CMP transport, cytoplasm-ER membrane | CMP [cytoplasm] ⇌ CMP [endoplasmic reticulum membrane] | several | - | - | -
CDP-ethanolamine transport, cytoplasm-ER membrane | CDP-ethanolamine [cytoplasm] ⇌ CDP-ethanolamine [endoplasmic reticulum membrane] | several | - | - | -
CDP-choline transport, cytoplasm-ER membrane | CDP-choline [cytoplasm] ⇌ CDP-choline [endoplasmic reticulum membrane] | several | - | - | -
ATP transport, cytoplasm-ER membrane | ATP [cytoplasm] ⇌ ATP [endoplasmic reticulum membrane] | several | - | - | -
AMP transport, cytoplasm-ER membrane | AMP [cytoplasm] ⇌ AMP [endoplasmic reticulum membrane] | several | - | - | -
L-serine transport, cytoplasm-ER membrane | L-serine [cytoplasm] ⇌ L-serine [endoplasmic reticulum membrane] | several | - | GAP1 | -
myo-inositol transport, cytoplasm-ER membrane | myo-inositol [cytoplasm] ⇌ myo-inositol [endoplasmic reticulum membrane] | several | - | - | -
S-adenosyl-L-methionine transport, cytoplasm-ER membrane | S-adenosyl-L-methionine [cytoplasm] ⇌ S-adenosyl-L-methionine [endoplasmic reticulum membrane] | several | - | - | -
S-adenosyl-L-homocysteine transport, cytoplasm-ER membrane | S-adenosyl-L-homocysteine [cytoplasm] ⇌ S-adenosyl-L-homocysteine [endoplasmic reticulum membrane] | several | - | - | -
episterol transport, cytoplasm-ER membrane | episterol [cytoplasm] ⇌ episterol [endoplasmic reticulum membrane] | several | - | - | -
fecosterol transport, cytoplasm-ER membrane | fecosterol [cytoplasm] ⇌ fecosterol [endoplasmic reticulum membrane] | several | - | - | -
lanosterol transport, cytoplasm-ER membrane | lanosterol [cytoplasm] ⇌ lanosterol [endoplasmic reticulum membrane] | several | - | - | -
ergosterol transport, cytoplasm-ER membrane | ergosterol [cytoplasm] ⇌ ergosterol [endoplasmic reticulum membrane] | several | - | - | -
zymosterol transport, cytoplasm-ER membrane | zymosterol [cytoplasm] ⇌ zymosterol [endoplasmic reticulum membrane] | several | - | - | -
diglyceride (1-16:0, 2-16:1) transport, cytoplasm-ER membrane | diglyceride (1-16:0, 2-16:1) [cytoplasm] ⇌ diglyceride (1-16:0, 2-16:1) [endoplasmic reticulum membrane] | several | - | - | -
diglyceride (1-16:1, 2-16:1) transport, cytoplasm-ER membrane | diglyceride (1-16:1, 2-16:1) [cytoplasm] ⇌ diglyceride (1-16:1, 2-16:1) [endoplasmic reticulum membrane] | several | - | - | -
diglyceride (1-18:0, 2-16:1) transport, cytoplasm-ER membrane | diglyceride (1-18:0, 2-16:1) [cytoplasm] ⇌ diglyceride (1-18:0, 2-16:1) [endoplasmic reticulum membrane] | several | - | - | -
diglyceride (1-18:1, 2-16:1) transport, cytoplasm-ER membrane | diglyceride (1-18:1, 2-16:1) [cytoplasm] ⇌ diglyceride (1-18:1, 2-16:1) [endoplasmic reticulum membrane] | several | - | - | -
diglyceride (1-16:0, 2-18:1) transport, cytoplasm-ER membrane | diglyceride (1-16:0, 2-18:1) [cytoplasm] ⇌ diglyceride (1-16:0, 2-18:1) [endoplasmic reticulum membrane] | several | - | - | -
diglyceride (1-16:1, 2-18:1) transport, cytoplasm-ER membrane | diglyceride (1-16:1, 2-18:1) [cytoplasm] ⇌ diglyceride (1-16:1, 2-18:1) [endoplasmic reticulum membrane] | several | - | - | -
diglyceride (1-18:0, 2-18:1) transport, cytoplasm-ER membrane | diglyceride (1-18:0, 2-18:1) [cytoplasm] ⇌ diglyceride (1-18:0, 2-18:1) [endoplasmic reticulum membrane] | several | - | - | -
diglyceride (1-18:1, 2-18:1) transport, cytoplasm-ER membrane | diglyceride (1-18:1, 2-18:1) [cytoplasm] ⇌ diglyceride (1-18:1, 2-18:1) [endoplasmic reticulum membrane] | several | - | - | -
1-phosphatidyl-1D-myo-inositol (1-16:0, 2-16:1) transport, cytoplasm-ER membrane | 1-phosphatidyl-1D-myo-inositol (1-16:0, 2-16:1) [cytoplasm] ⇌ 1-phosphatidyl-1D-myo-inositol (1-16:0, 2-16:1) [endoplasmic reticulum membrane] | several | - | - | -
1-phosphatidyl-1D-myo-inositol (1-16:1, 2-16:1) transport, cytoplasm-ER membrane | 1-phosphatidyl-1D-myo-inositol (1-16:1, 2-16:1) [cytoplasm] ⇌ 1-phosphatidyl-1D-myo-inositol (1-16:1, 2-16:1) [endoplasmic reticulum membrane] | several | - | - | -
1-phosphatidyl-1D-myo-inositol (1-18:0, 2-16:1) transport, cytoplasm-ER membrane | 1-phosphatidyl-1D-myo-inositol (1-18:0, 2-16:1) [cytoplasm] ⇌ 1-phosphatidyl-1D-myo-inositol (1-18:0, 2-16:1) [endoplasmic reticulum membrane] | several | - | - | -
1-phosphatidyl-1D-myo-inositol (1-18:1, 2-16:1) transport, cytoplasm-ER membrane | 1-phosphatidyl-1D-myo-inositol (1-18:1, 2-16:1) [cytoplasm] ⇌ 1-phosphatidyl-1D-myo-inositol (1-18:1, 2-16:1) [endoplasmic reticulum membrane] | several | - | - | -
1-phosphatidyl-1D-myo-inositol (1-16:0, 2-18:1) transport, cytoplasm-ER membrane | 1-phosphatidyl-1D-myo-inositol (1-16:0, 2-18:1) [cytoplasm] ⇌ 1-phosphatidyl-1D-myo-inositol (1-16:0, 2-18:1) [endoplasmic reticulum membrane] | several | - | - | -
1-phosphatidyl-1D-myo-inositol (1-16:1, 2-18:1) transport, cytoplasm-ER membrane | 1-phosphatidyl-1D-myo-inositol (1-16:1, 2-18:1) [cytoplasm] ⇌ 1-phosphatidyl-1D-myo-inositol (1-16:1, 2-18:1) [endoplasmic reticulum membrane] | several | - | - | -
1-phosphatidyl-1D-myo-inositol (1-18:0, 2-18:1) transport, cytoplasm-ER membrane | 1-phosphatidyl-1D-myo-inositol (1-18:0, 2-18:1) [cytoplasm] ⇌ 1-phosphatidyl-1D-myo-inositol (1-18:0, 2-18:1) [endoplasmic reticulum membrane] | several | - | - | -
1-phosphatidyl-1D-myo-inositol (1-18:1, 2-18:1) transport, cytoplasm-ER membrane | 1-phosphatidyl-1D-myo-inositol (1-18:1, 2-18:1) [cytoplasm] ⇌ 1-phosphatidyl-1D-myo-inositol (1-18:1, 2-18:1) [endoplasmic reticulum membrane] | several | - | - | -
sn-glycero-3-phosphocholine transport, ER membrane-cytoplasm | sn-glycero-3-phosphocholine [endoplasmic reticulum membrane] ⇌ sn-glycero-3-phosphocholine [cytoplasm] | several | - | - | -
ergosterol ester transport, ER membrane-cytoplasm | ergosterol ester backbone [endoplasmic reticulum membrane] ⇌ ergosterol ester backbone [cytoplasm] | several | - | - | -
phosphatidyl-L-serine transport, ER membrane-cytoplasm | phosphatidyl-L-serine backbone [endoplasmic reticulum membrane] ⇌ phosphatidyl-L-serine backbone [cytoplasm] | several | - | - | -
phosphatidylcholine transport, ER membrane-cytoplasm | phosphatidylcholine backbone [endoplasmic reticulum membrane] ⇌ phosphatidylcholine backbone [cytoplasm] | several | - | - | -
phosphatidylethanolamine transport, ER membrane-cytoplasm | phosphatidylethanolamine backbone [endoplasmic reticulum membrane] ⇌ phosphatidylethanolamine backbone [cytoplasm] | several | - | - | -
triglyceride transport, ER membrane-cytoplasm | triglyceride backbone [endoplasmic reticulum membrane] ⇌ triglyceride backbone [cytoplasm] | several | - | - | -
phosphatidate transport | phosphatidate backbone [endoplasmic reticulum membrane] → phosphatidate backbone [cytoplasm] | several | - | - | -
diglyceride transport | diglyceride backbone [endoplasmic reticulum membrane] → diglyceride backbone [cytoplasm] | several | - | - | -
sn-2-acyl-1-lysophosphatidylinositol transport | sn-2-acyl-1-lysophosphatidylinositol backbone [endoplasmic reticulum membrane] → sn-2-acyl-1-lysophosphatidylinositol backbone [cytoplasm] | several | - | - | -
ATP transport | ATP [cytoplasm] + ADP [endoplasmic reticulum membrane] ⇌ ADP [cytoplasm] + ATP [endoplasmic reticulum membrane] | several | 2.7.4.6 | - | -

Subsystem: Transport [c, erm]